Starch and sucrose metabolism in Haemophilus haemolyticus
Subsystem of 726.440 (emmamglass/PATHGENN), a genome-scale metabolic model of Haemophilus haemolyticus. It holds 9 reactions and 10 genes.
The model file names no subsystems; reactions are grouped by the subsystem or pathway that their identifiers have in BiGG, VMH, KEGG or MetaCyc, so a group may be only a fragment of its pathway.
The model names genes by KEGG entries, such as hhz:NCTC10839_01537. These are probably homologs, not this organism's own genes.

1. 1,4-alpha-D-Glucan:orthophosphate alpha-D-glucosyltransferase (rxn31426_c), EC 2.4.1.1
   Glucose-1-phosphate + Amylose <-> Starch + Phosphate  (cytosol)
   Genes: hhz:NCTC10839_01537 or hay:C3V42_08265 or hay:C3V42_08275

2. D-Glucoside glucohydrolase (rxn06403_c), EC 3.2.1.21
   D-Glucoside + H2O <-> D-Glucose + ROH  (cytosol)
   Genes: noa:BKM31_32915 or now:GBF35_11770

3. Cellobiose Glucohydrolase (rxn33580_c), EC 3.2.1.21
   CELB + H2O <-> 2 beta-D-Glucose  (cytosol)
   Genes: noa:BKM31_32915 or now:GBF35_11770

4. Sucrose-Phosphatase (rxn31919_c), EC 3.1.3.24
   6-Phosphosucrose + H2O -> Sucrose + Phosphate  (cytosol)
   Genes: nhl:Nhal_2558

5. Adenosine Diphosphate Glucose Pyrophosphorylase (rxn19776_c), EC 2.7.7.27
   ATP + Glucose-1-phosphate -> ADPglucose + PPi  (cytosol)
   Genes: hhz:NCTC10839_01539

6. UDP glucuronic epimerase (rxn38824_c), EC 5.1.3.6
   UDPglucuronate <-> UDPgalacturonate  (cytosol)
   Genes: deo:CAY53_10930

7. beta-D-Glucose 1-phosphate 1,6-phosphomutase (rxn01967_c), EC 5.4.2.6
   beta-D-Glucose 1-phosphate <-> beta-D-Glucose 6-phosphate  (cytosol)
   Genes: mgk:FSB76_05380

8. rxn11965 (rxn11965_c), EC 2.7.1.69
   TRHL + Protein N-pros-phosphohistidine <-> Trehalose 6-phosphate + Protein histidine  (cytosol)
   Genes: hhz:NCTC10839_01188

9. Protein-N(pai)-phosphohistidine:sugar N(pai)-phosphotransferase (rxn15449_c), EC 2.7.1.69
   Maltose + Protein N-pros-phosphohistidine <-> maltose-6-phosphate + Protein histidine  (cytosol)
   Genes: hhz:NCTC10839_01188

Genes: hhz:NCTC10839_01537, hay:C3V42_08265, hay:C3V42_08275, noa:BKM31_32915, now:GBF35_11770, nhl:Nhal_2558, hhz:NCTC10839_01539, deo:CAY53_10930, mgk:FSB76_05380, hhz:NCTC10839_01188